One subsystem of Path2Models BMID000000140405, a genome-scale metabolic model of Rickettsia bellii (strain RML369-C): 1 reaction and 1 gene.
The model assigns no subsystems; reactions are grouped by the KEGG pathway of their KEGG reaction, so a group may be only a fragment of its pathway. Arrows are two-way because the pipeline did not curate directions.

- H2O + penicillin ⇌ penicilloic acid in the intracellular. Penicillin hydrolase (EC 3.5.2.6), encoded by RBE_0107.

Subsystem: Penicillin and cephalosporin biosynthesis